Butanoate metabolism in an organism or community that the file does not name
Subsystem of SRR9205804.asm1 (Gibbons-Lab/2021_microbiome_course_data), a genome-scale metabolic model of an organism or community that the file does not name. It holds 17 reactions and 12 genes.
The model file names no subsystems; reactions are grouped by the subsystem or pathway that their identifiers have in BiGG, VMH, KEGG or MetaCyc, so a group may be only a fragment of its pathway.

1. AAAN
   Acetaldehyde + Acetyl-CoA + H+ + Nicotinamide adenine dinucleotide - reduced <=> S-acetoin + Coenzyme A + Nicotinamide adenine dinucleotide  (cytosol)
   Genes: k141_54_1

2. Alcohol dehydrogenase (butanol) NADP depnedent, EC 1.1.1.-, 1.1.1.1, 1.1.1.188, 1.1.1.2, 1.1.1.21
   Butanol + Nicotinamide adenine dinucleotide phosphate => Butanal + H+ + Nicotinamide adenine dinucleotide phosphate - reduced  (cytosol)
   Genes: k141_44_23

3. Butanol synthase, EC 1.1.1.-
   Butanal + H+ + Nicotinamide adenine dinucleotide - reduced <=> 1-Butanol + Nicotinamide adenine dinucleotide  (cytosol)
   Genes: k141_44_23 or k141_7_75 or k141_92_152 or k141_92_31

4. Butanol synthase (NADPH), EC 1.1.1.-, 1.1.1.1, 1.1.1.188, 1.1.1.2, 1.1.1.21
   Butanal + H+ + Nicotinamide adenine dinucleotide phosphate - reduced => 1-Butanol + Nicotinamide adenine dinucleotide phosphate  (cytosol)
   Genes: k141_44_23 or k141_7_75

5. 3-HYDROXYBUTYRATE-DEHYDROGENASE-RXN, EC 1.1.1.30
   (R)-3-Hydroxybutanoate + Nicotinamide adenine dinucleotide <=> Acetoacetate + H+ + Nicotinamide adenine dinucleotide - reduced  (cytosol)
   Genes: k141_44_223 or k141_92_31

6. Butyrate kinase, EC 2.7.2.7
   ATP + Butyrate (n-C4:0) <=> ADP + Butanoyl phosphate  (cytosol)
   Genes: k141_15_59

7. Phosphate butyryltransferase, EC 2.3.1.19
   Butanoyl-CoA + Phosphate <=> Butanoyl phosphate + Coenzyme A  (cytosol)
   Genes: k141_15_60

8. HCO3 equilibration reaction, EC 4.2.1.1
   CO2 + H2O <=> H+ + Bicarbonate  (cytosol)
   Genes: k141_84_62 (can also be spontaneous)

9. SSAH
   2 H+ + Nicotinamide adenine dinucleotide - reduced + Succinic semialdehyde <=> 4-hydroxybutyrate + Nicotinamide adenine dinucleotide  (cytosol)

10. A4HBCT
   Acetyl-CoA + 4-hydroxybutyrate => 4-Hydroxybutanoyl-CoA + Acetate + H+  (cytosol)
   Genes: k141_42_4

11. 4-hydroxybutanoyl-CoA dehydratase
   4-Hydroxybutanoyl-CoA => H2O + Vinylacetyl-CoA  (cytosol)

12. T2ECR
   Crotonoyl-CoA + H+ + Nicotinamide adenine dinucleotide phosphate - reduced => Butanoyl-CoA + Nicotinamide adenine dinucleotide phosphate  (cytosol)
   Genes: k141_92_115

13. BNOCA
   Butanoyl-CoA + H+ + Nicotinamide adenine dinucleotide phosphate - reduced => Butanal + Coenzyme A + Nicotinamide adenine dinucleotide phosphate  (cytosol)
   Genes: k141_44_23 or k141_7_75

14. Butyryl-coA reductase (NADH), EC 1.2.1.10, 1.2.1.57, 1.2.1.87
   Butanoyl-CoA + H+ + Nicotinamide adenine dinucleotide - reduced => Butanal + Coenzyme A + Nicotinamide adenine dinucleotide  (cytosol)
   Genes: k141_44_23 or k141_7_75

15. Acetoin dehydrogenase, EC 1.1.1.303
   R Acetoin + Nicotinamide adenine dinucleotide => Diacetyl + H+ + Nicotinamide adenine dinucleotide - reduced  (cytosol)

16. ACTD_1
   Diacetyl + Nicotinamide adenine dinucleotide - reduced + H+ => R Acetoin + Nicotinamide adenine dinucleotide  (cytosol)
   Genes: k141_35_57

17. SAOR
   Diacetyl + Nicotinamide adenine dinucleotide - reduced + H+ => S-acetoin + Nicotinamide adenine dinucleotide  (cytosol)
   Genes: k141_35_57